One subsystem of 2702.479 (emmamglass/bacterialvaginosis_interactions), a genome-scale metabolic model of Gardnerella vaginalis: 3 reactions and 5 genes.
The model file names no subsystems; reactions are grouped by the subsystem or pathway that their identifiers have in BiGG, VMH, KEGG or MetaCyc, so a group may be only a fragment of its pathway.
Identifiers like gva:HMPREF0424_0902 are KEGG genes, often of other species, which seem to stand in for this genome's matching genes.

reaction | equation | compartment | EC | gene rule | PMID
Transketolase, Putative | D-fructose-6-phosphate + Glyceraldehyde3-phosphate <-> D-Erythrose4-phosphate + D-Xylulose5-phosphate | cytosol | 2.2.1.1 | gva:HMPREF0424_0902 or apv:Apar_0129 | -
Sedoheptulose 1,7-Bisphosphate D-Glyceraldehyde-3-Phosphate-Lyase | Glycerone-phosphate + D-Erythrose4-phosphate <-> Sedoheptulose 1,7-bisphosphate | cytosol | 4.1.2.-, 4.1.2.13 | gvh:HMPREF9231_1338 | -
D-fructose-6-phosphate D-erythrose-4-phosphate-lyase (adding phosphate, acetyl-phosphate-forming) | 6-O-phosphonato-beta-D-fructofuranose + Phosphate -> Acetylphosphate + H2O + D-Erythrose4-phosphate | cytosol | 4.1.2.22 | gvg:HMPREF0421_20576 or gva:HMPREF0424_0625 | -

Genes: gva:HMPREF0424_0902, apv:Apar_0129, gvg:HMPREF0421_20576, gva:HMPREF0424_0625, gvh:HMPREF9231_1338

Subsystem: Carbon fixation in photosynthetic organisms